Cardiolipin Biosynthesis CL(16:0/22:5(4Z,7Z,10Z,13Z,16Z)/20:2(11Z,14Z)/18:0) (SMP0207908)

Organism: Homo sapiens
Category: Metabolite Pathway / Metabolic

Reactions among these elements
1. Dihydroxyacetone phosphate + NADH => Glycerol 3-phosphate + NAD; catalyst: Glycerol-3-phosphate dehydrogenase [NAD(+)], cytoplasmic (GPD1)
2. LysoPA(16:0/0:0) + Osbondoyl-CoA => PA(16:0/22:5(4Z,7Z,10Z,13Z,16Z)) + Coenzyme A; catalyst: 1-Acyl-sn-glycerol-3-phosphate acyltransferase epsilon (AGPAT5)
3. Cytidine triphosphate + PA(16:0/22:5(4Z,7Z,10Z,13Z,16Z)) => Pyrophosphate + CDP-DG(16:0/22:5(4Z,7Z,10Z,13Z,16Z)); catalyst: Phosphatidate cytidylyltransferase 2 (CDS2)
4. CDP-DG(16:0/22:5(4Z,7Z,10Z,13Z,16Z)) + Glycerol 3-phosphate => PGP(16:0/22:5(4Z,7Z,10Z,13Z,16Z)) + Cytidine monophosphate; catalyst: CDP-diacylglycerol--glycerol-3-phosphate 3-phosphatidyltransferase, mitochondrial (PGS1)

Proteins
Glycerol-3-phosphate dehydrogenase [NAD(+)], cytoplasmic (GPD1, P21695); 1-Acyl-sn-glycerol-3-phosphate acyltransferase epsilon (AGPAT5, Q9NUQ2); Phosphatidate cytidylyltransferase 2 (CDS2, O95674); CDP-diacylglycerol--glycerol-3-phosphate 3-phosphatidyltransferase, mitochondrial (PGS1, Q32NB8); Phosphatidylglycerophosphatase and protein-tyrosine phosphatase 1 (PTPMT1, Q8WUK0); Cardiolipin synthase (CRLS1, Q9UJA2); Glycerol-3-phosphate acyltransferase

Genes in the diagram
GPAM

Metabolites
CDP-DG(16:0/22:5(4Z,7Z,10Z,13Z,16Z)); Coenzyme A; Cytidine monophosphate; Cytidine triphosphate; Dihydroxyacetone phosphate; Glycerol 3-phosphate; Hydrogen Ion; LysoPA(16:0/0:0); NAD; NADH; Osbondoyl-CoA; PA(16:0/22:5(4Z,7Z,10Z,13Z,16Z)); PG(16:0/16:0); PGP(16:0/22:5(4Z,7Z,10Z,13Z,16Z)); Phosphate; Pyrophosphate; Water

Summary
Cardiolipin (CL) is an important component of the inner mitochondrial membrane where it constitutes about 20% of the total lipid composition. It is essential for the optimal function of numerous enzymes that are involved in mitochondrial energy metabolism (Wikipedia). Cardiolipin biosynthesis occurs mainly in the mitochondria, but there also exists an alternative synthesis route for CDP-diacylglycerol that takes place in the endoplasmic reticulum. This second route may supplement this pathway. All membrane-localized enzymes are coloured dark green in the image. First, dihydroxyacetone phosphate (or glycerone phosphate) from glycolysis is used by the cytosolic enzyme glycerol-3-phosphate dehydrogenase [NAD(+)] to synthesize sn-glycerol 3-phosphate. Second, the mitochondrial outer membrane enzyme glycerol-3-phosphate acyltransferase esterifies an acyl-group to the sn-1 position of sn-glycerol 3-phosphate to form 1-acyl-sn-glycerol 3-phosphate (lysophosphatidic acid or LPA). Third, the enzyme 1-acyl-sn-glycerol-3-phosphate acyltransferase converts LPA into phosphatidic acid (PA or 1,2-diacyl-sn-glycerol 3-phosphate) by esterifying an acyl-group to the sn-2 position of the glycerol backbone. PA is then transferred to the inner mitochondrial membrane to continue cardiolipin synthesis. Fourth, magnesium-dependent phosphatidate cytidylyltransferase catalyzes the conversion of PA into CDP-diacylglycerol. Fifth, CDP-diacylglycerol--glycerol-3-phosphate 3-phosphatidyltransferase synthesizes phosphatidylglycerophosphate (PGP). Sixth, phosphatidylglycerophosphatase and protein-tyrosine phosphatase dephosphorylates PGP to form phosphatidylglycerol (PG). Last, cardiolipin synthase catalyzes the synthesis of cardiolipin by transferring a phosphatidyl group from a second CDP-diacylglycerol to PG. It requires a divalent metal cation cofactor.

References
PMID 16678169, PMID 21173190, PMID 22409430, PMID 16460752, PMID 24549054, PMID 7772607, PMID 14702039, PMID 17974005